A KEGG organism pathway
Organism: Filifactor alocis (Prokaryotes > Bacteria > Clostridia > Filifactor)
The steps and any description are KEGG's general ones. This genome's genes are matched to them by orthology.
Only part of this genome's gene assignments is listed here.

Reaction sequence 1
Step 1: L-Aspartate <=> 4-Phospho-L-aspartate. ATP + L-Aspartate <=> ADP + 4-Phospho-L-aspartate (R00480, EC 2.7.2.4). Catalysed by aspartate kinase: HMPREF0389_00760.
Step 2: 4-Phospho-L-aspartate <=> L-Aspartate 4-semialdehyde. L-Aspartate 4-semialdehyde + Orthophosphate + NADP+ <=> 4-Phospho-L-aspartate + NADPH + H+ (R02291, EC 1.2.1.11). Catalysed by aspartate-semialdehyde dehydrogenase: asd (HMPREF0389_00458).
Step 3: L-Aspartate 4-semialdehyde <=> L-Homoserine. L-Homoserine + NAD+ <=> L-Aspartate 4-semialdehyde + NADH + H+ (R01773, EC 1.1.1.3). Catalysed by homoserine dehydrogenase: HMPREF0389_00764. Alternatively: L-Homoserine + NADP+ <=> L-Aspartate 4-semialdehyde + NADPH + H+ (R01775, EC 1.1.1.3). Catalysed by homoserine dehydrogenase: HMPREF0389_00764.
Step 4: L-Homoserine <=> O-Phospho-L-homoserine. ATP + L-Homoserine <=> ADP + O-Phospho-L-homoserine (R01771, EC 2.7.1.39). Catalysed by homoserine kinase: thrB (HMPREF0389_00761).
Step 5: O-Phospho-L-homoserine <=> L-Threonine. O-Phospho-L-homoserine + H2O <=> L-Threonine + Orthophosphate (R01466, EC 4.2.3.1). Catalysed by threonine synthase: thrC (HMPREF0389_00763).

Reaction sequence 2
Step 1: L-Serine <=> O-Acetyl-L-serine. L-Serine + Acetyl-CoA <=> O-Acetyl-L-serine + CoA (R00586, EC 2.3.1.30). Catalysed by serine O-acetyltransferase: cysE (HMPREF0389_00734).
Step 2: O-Acetyl-L-serine + Hydrogen sulfide <=> L-Cysteine. O-Acetyl-L-serine + Hydrogen sulfide <=> L-Cysteine + Acetate (R00897, EC 2.5.1.47). Catalysed by cysteine synthase: cysK (HMPREF0389_00735).

Reaction sequence 3 (genes listed for only part of it)
Step 1: GTP <=> 2,5-Diamino-6-(5-phospho-D-ribosylamino)pyrimidin-4(3H)-one. GTP + 4 H2O <=> Formate + 2,5-Diamino-6-(5-phospho-D-ribosylamino)pyrimidin-4(3H)-one + 2 Orthophosphate (R00425, EC 3.5.4.25). Catalysed by 3,4-dihydroxy 2-butanone 4-phosphate synthase / GTP cyclohydrolase II: ribB (HMPREF0389_00881).
Step 2: 2,5-Diamino-6-(5-phospho-D-ribosylamino)pyrimidin-4(3H)-one <=> 5-Amino-6-(5'-phosphoribosylamino)uracil. 2,5-Diamino-6-(5-phospho-D-ribosylamino)pyrimidin-4(3H)-one + H2O <=> 5-Amino-6-(5'-phosphoribosylamino)uracil + Ammonia (R03459, EC 3.5.4.26). Catalysed by diaminohydroxyphosphoribosylaminopyrimidine deaminase / 5-amino-6-(5-phosphoribosylamino)uracil reductase: ribD (HMPREF0389_00879).
Step 3: 5-Amino-6-(5'-phosphoribosylamino)uracil <=> 5-Amino-6-(5'-phospho-D-ribitylamino)uracil. 5-Amino-6-(5'-phospho-D-ribitylamino)uracil + NADP+ <=> 5-Amino-6-(5'-phosphoribosylamino)uracil + NADPH + H+ (R03458, EC 1.1.1.193). Catalysed by diaminohydroxyphosphoribosylaminopyrimidine deaminase / 5-amino-6-(5-phosphoribosylamino)uracil reductase: ribD.
Step 4: 5-Amino-6-(5'-phospho-D-ribitylamino)uracil <=> 5-Amino-6-(1-D-ribitylamino)uracil. Reaction R07280.
Step 5: New starting compound: D-Ribulose 5-phosphate <=> L-3,4-Dihydroxybutan-2-one 4-phosphate. D-Ribulose 5-phosphate <=> L-3,4-Dihydroxybutan-2-one 4-phosphate + Formate (R07281, EC 4.1.99.12). Catalysed by 3,4-dihydroxy 2-butanone 4-phosphate synthase / GTP cyclohydrolase II: ribB.
Step 6: 5-Amino-6-(1-D-ribitylamino)uracil + L-3,4-Dihydroxybutan-2-one 4-phosphate <=> 6,7-Dimethyl-8-(D-ribityl)lumazine. 5-Amino-6-(1-D-ribitylamino)uracil + L-3,4-Dihydroxybutan-2-one 4-phosphate <=> 6,7-Dimethyl-8-(D-ribityl)lumazine + 2 H2O + Orthophosphate (R04457, EC 2.5.1.78). Catalysed by 6,7-dimethyl-8-ribityllumazine synthase: ribH (HMPREF0389_00882).
Step 7: 6,7-Dimethyl-8-(D-ribityl)lumazine <=> Riboflavin. 2 6,7-Dimethyl-8-(D-ribityl)lumazine <=> Riboflavin + 5-Amino-6-(1-D-ribitylamino)uracil (R00066, EC 2.5.1.9). Catalysed by riboflavin synthase: ribE (HMPREF0389_00880).
Step 8: Riboflavin <=> FMN. ATP + Riboflavin <=> ADP + FMN (R00549, EC 2.7.1.26). Catalysed by riboflavin kinase / FMN adenylyltransferase: ribF (HMPREF0389_00332).
Step 9: FMN <=> FAD. ATP + FMN <=> Diphosphate + FAD (R00161, EC 2.7.7.2). Catalysed by riboflavin kinase / FMN adenylyltransferase: ribF.

Reaction sequence 4 (genes listed for only part of it)
Step 1: D-Glyceraldehyde 3-phosphate + Pyruvate <=> 1-Deoxy-D-xylulose 5-phosphate. Pyruvate + D-Glyceraldehyde 3-phosphate <=> 1-Deoxy-D-xylulose 5-phosphate + CO2 (R05636, EC 2.2.1.7). Catalysed by 1-deoxy-D-xylulose-5-phosphate synthase: dxs (HMPREF0389_00925).
Step 2: 1-Deoxy-D-xylulose 5-phosphate <=> 2-C-Methyl-D-erythritol 4-phosphate. 2-C-Methyl-D-erythritol 4-phosphate + NADP+ <=> 1-Deoxy-D-xylulose 5-phosphate + NADPH + H+ (R05688, EC 1.1.1.267). Catalysed by 1-deoxy-D-xylulose-5-phosphate reductoisomerase: dxr (HMPREF0389_00923).
Step 3: 2-C-Methyl-D-erythritol 4-phosphate <=> 4-(Cytidine 5'-diphospho)-2-C-methyl-D-erythritol. Reaction R05633.
Step 4: 4-(Cytidine 5'-diphospho)-2-C-methyl-D-erythritol <=> 2-Phospho-4-(cytidine 5'-diphospho)-2-C-methyl-D-erythritol. 4-(Cytidine 5'-diphospho)-2-C-methyl-D-erythritol + ATP <=> 2-Phospho-4-(cytidine 5'-diphospho)-2-C-methyl-D-erythritol + ADP (R05634, EC 2.7.1.148). Catalysed by 4-diphosphocytidyl-2-C-methyl-D-erythritol kinase: ispE (HMPREF0389_00533).
Step 5: 2-Phospho-4-(cytidine 5'-diphospho)-2-C-methyl-D-erythritol <=> 2-C-Methyl-D-erythritol 2,4-cyclodiphosphate. Reaction R05637.
Step 6: 2-C-Methyl-D-erythritol 2,4-cyclodiphosphate <=> 1-Hydroxy-2-methyl-2-butenyl 4-diphosphate. 2-C-Methyl-D-erythritol 2,4-cyclodiphosphate + 2 Reduced ferredoxin <=> 1-Hydroxy-2-methyl-2-butenyl 4-diphosphate + H2O + 2 Oxidized ferredoxin (R08689, EC 1.17.7.1). Catalysed by (E)-4-hydroxy-3-methylbut-2-enyl-diphosphate synthase: ispG (HMPREF0389_00113). Alternatively: 1-Hydroxy-2-methyl-2-butenyl 4-diphosphate + H2O + Oxidized flavodoxin <=> 2-C-Methyl-D-erythritol 2,4-cyclodiphosphate + Reduced flavodoxin (R10859, EC 1.17.7.3). Catalysed by (E)-4-hydroxy-3-methylbut-2-enyl-diphosphate synthase: ispG.
Step 7: 1-Hydroxy-2-methyl-2-butenyl 4-diphosphate <=> Isopentenyl diphosphate. 1-Hydroxy-2-methyl-2-butenyl 4-diphosphate + 2 Reduced ferredoxin + 2 H+ <=> Isopentenyl diphosphate + 2 Oxidized ferredoxin + H2O (R05884, EC 1.17.7.4). Catalysed by 4-hydroxy-3-methylbut-2-en-1-yl diphosphate reductase: ispH (HMPREF0389_01732).
Step 8: Isopentenyl diphosphate <=> Dimethylallyl diphosphate. Reaction R01123.

Reaction sequence 5
Step 1: Dimethylallyl diphosphate + Isopentenyl diphosphate <=> Geranyl diphosphate. Dimethylallyl diphosphate + Isopentenyl diphosphate <=> Diphosphate + Geranyl diphosphate (R01658, EC 2.5.1.1). Catalysed by geranylgeranyl diphosphate synthase, type II: HMPREF0389_00511.
Step 2: Geranyl diphosphate + Isopentenyl diphosphate <=> trans,trans-Farnesyl diphosphate. Geranyl diphosphate + Isopentenyl diphosphate <=> Diphosphate + trans,trans-Farnesyl diphosphate (R02003, EC 2.5.1.10). Catalysed by geranylgeranyl diphosphate synthase, type II: HMPREF0389_00511.
Step 3: trans,trans-Farnesyl diphosphate + Isopentenyl diphosphate <=> Geranylgeranyl diphosphate. trans,trans-Farnesyl diphosphate + Isopentenyl diphosphate <=> Diphosphate + Geranylgeranyl diphosphate (R02061, EC 2.5.1.29). Catalysed by geranylgeranyl diphosphate synthase, type II: HMPREF0389_00511.

Further reactions
- Acetyl-CoA <=> Acetoacetyl-CoA. 2 Acetyl-CoA <=> CoA + Acetoacetyl-CoA (R00238, EC 2.3.1.9). Catalysed by acetyl-CoA C-acetyltransferase: HMPREF0389_00745.
- L-Histidinol phosphate <=> L-Histidinol. L-Histidinol phosphate + H2O <=> L-Histidinol + Orthophosphate (R03013, EC 3.1.3.15). Catalysed by histidinol-phosphatase (PHP family): HMPREF0389_01088.
- 2-Phosphoglycolate <=> Glycolate. 2-Phosphoglycolate + H2O <=> Glycolate + Orthophosphate (R01334, EC 3.1.3.18). Catalysed by phosphoglycolate phosphatase: HMPREF0389_00883, HMPREF0389_01129.
- Glycine <=> L-Serine. 5,10-Methylenetetrahydrofolate + Glycine + H2O <=> Tetrahydrofolate + L-Serine (R00945, EC 2.1.2.1). Catalysed by glycine hydroxymethyltransferase: glyA (HMPREF0389_00429).
- Anthraniloyl-CoA <=> 2-Methylquinolin-4-ol. Anthraniloyl-CoA + 2 Malonyl-CoA <=> 2-Methylquinolin-4-ol + 3 CO2 + 3 CoA (R12049, EC 2.3.1.-). Catalysed by acyl carrier protein: acpP (HMPREF0389_00939).
- Indoleglycerol phosphate <=> Indole. Indoleglycerol phosphate <=> Indole + D-Glyceraldehyde 3-phosphate (R02340, EC 4.2.1.20). Catalysed by tryptophan synthase beta chain: trpB (HMPREF0389_00615).
- L-Methionine <=> S-Adenosyl-L-methionine. Orthophosphate + Diphosphate + S-Adenosyl-L-methionine <=> ATP + L-Methionine + H2O (R00177, EC 2.5.1.6). Catalysed by S-adenosylmethionine synthetase: metK (HMPREF0389_01626).
- Ammonia <=> L-Glutamine. ATP + L-Glutamate + Ammonia <=> ADP + Orthophosphate + L-Glutamine (R00253, EC 6.3.1.2). Catalysed by glutamine synthetase: glnA (HMPREF0389_00474).
- Indoleglycerol phosphate <=> L-Tryptophan. L-Serine + Indoleglycerol phosphate <=> L-Tryptophan + D-Glyceraldehyde 3-phosphate + H2O (R02722, EC 4.2.1.20). Catalysed by tryptophan synthase beta chain: trpB.
- Chorismate <=> Prephenate (R01715, EC 5.4.99.5). Catalysed by chorismate mutase: HMPREF0389_00371.
- Phenylpyruvate <=> L-Phenylalanine. L-Phenylalanine + 2-Oxoglutarate <=> Phenylpyruvate + L-Glutamate (R00694, EC 2.6.1.1). Catalysed by aspartate aminotransferase: HMPREF0389_00493, HMPREF0389_00952, HMPREF0389_01442.
- L-Ornithine <=> D-Ornithine (R00672, EC 5.1.1.12). Catalysed by ornithine racemase: HMPREF0389_00465.
- trans,trans-Farnesyl diphosphate <=> di-trans,poly-cis-Undecaprenyl diphosphate. trans,trans-Farnesyl diphosphate + 8 Isopentenyl diphosphate <=> di-trans,poly-cis-Undecaprenyl diphosphate + 8 Diphosphate (R06447, EC 2.5.1.31). Catalysed by undecaprenyl diphosphate synthase: uppS (HMPREF0389_00110).
- Acyl-carrier protein + Malonyl-CoA <=> Malonyl-[acyl-carrier protein]. Malonyl-CoA + Acyl-carrier protein <=> CoA + Malonyl-[acyl-carrier protein] (R01626, EC 2.3.1.39). Catalysed by [acyl-carrier-protein] S-malonyltransferase: HMPREF0389_00931.
- Acetyl-CoA <=> Malonyl-CoA. ATP + Acetyl-CoA + HCO3- <=> ADP + Orthophosphate + Malonyl-CoA (R00742, EC 6.4.1.2). Catalysed by acetyl-CoA carboxylase, biotin carboxylase subunit: accC (HMPREF0389_00937); acetyl-CoA carboxylase carboxyl transferase subunit alpha: accA (HMPREF0389_00935); acetyl-CoA carboxylase biotin carboxyl carrier protein: accB (HMPREF0389_00938).
- Acetaldehyde <=> Acetate. Acetaldehyde + NAD+ + H2O <=> Acetate + NADH + H+ (R00710, EC 1.2.1.3). Catalysed by aldehyde dehydrogenase (NAD+): HMPREF0389_01027.
- Malonyl-CoA <=> Dodecanoyl-[acyl-carrier protein]. Malonyl-CoA + Acetyl-CoA <=> Dodecanoyl-[acyl-carrier protein] (R11671). Catalysed by 3-oxoacyl-[acyl-carrier protein] reductase: HMPREF0389_00904, fabG (HMPREF0389_00930), HMPREF0389_01112; [acyl-carrier-protein] S-malonyltransferase: HMPREF0389_00931.
- L-Aspartate <=> Oxaloacetate. L-Aspartate + 2-Oxoglutarate <=> Oxaloacetate + L-Glutamate (R00355, EC 2.6.1.1). Catalysed by aspartate aminotransferase: HMPREF0389_00493, HMPREF0389_00952, HMPREF0389_01442.
- Oxaloacetate <=> Phosphoenolpyruvate. ATP + Oxaloacetate <=> ADP + Phosphoenolpyruvate + CO2 (R00341, EC 4.1.1.49). Catalysed by phosphoenolpyruvate carboxykinase (ATP): HMPREF0389_01410.
- Pyruvate <=> Phosphoenolpyruvate. ATP + Pyruvate + H2O <=> AMP + Phosphoenolpyruvate + Orthophosphate (R00199, EC 2.7.9.2). Catalysed by pyruvate, water dikinase: HMPREF0389_00002.
- Pyruvate <=> Phosphoenolpyruvate. ATP + Pyruvate <=> ADP + Phosphoenolpyruvate (R00200, EC 2.7.1.40). Catalysed by pyruvate kinase: pyk (HMPREF0389_00387).
- Pyruvate <=> Acetyl-CoA. 2 Reduced ferredoxin + Acetyl-CoA + CO2 + 2 H+ <=> 2 Oxidized ferredoxin + Pyruvate + CoA (R01196, EC 1.2.7.1). Catalysed by pyruvate-ferredoxin/flavodoxin oxidoreductase: nifJ (HMPREF0389_01687).
- L-Tyrosine <=> 3-(4-Hydroxyphenyl)pyruvate. L-Tyrosine + 2-Oxoglutarate <=> 3-(4-Hydroxyphenyl)pyruvate + L-Glutamate (R00734, EC 2.6.1.1). Catalysed by aspartate aminotransferase: HMPREF0389_00493, HMPREF0389_00952, HMPREF0389_01442.
- Dimethylallyl diphosphate <=> tRNA containing 6-isopentenyladenosine. Dimethylallyl diphosphate + tRNA adenine <=> Diphosphate + tRNA containing 6-isopentenyladenosine (R01122, EC 2.5.1.75). Catalysed by tRNA dimethylallyltransferase: miaA (HMPREF0389_00569).
- Dimethylallyl diphosphate <=> 1-Hydroxy-2-methyl-2-butenyl 4-diphosphate. Dimethylallyl diphosphate + 2 Oxidized ferredoxin + H2O <=> 1-Hydroxy-2-methyl-2-butenyl 4-diphosphate + 2 Reduced ferredoxin + 2 H+ (R08210, EC 1.17.7.4). Catalysed by 4-hydroxy-3-methylbut-2-en-1-yl diphosphate reductase: ispH.
- L-Glutamate <=> 2-Oxoglutarate. 2 L-Glutamate + NADP+ <=> L-Glutamine + 2-Oxoglutarate + NADPH + H+ (R00114, EC 1.4.1.13). Catalysed by glutamate synthase (NADPH) small chain: gltA (HMPREF0389_00044).
- L-Glutamate <=> L-Glutamyl 5-phosphate. ATP + L-Glutamate <=> ADP + L-Glutamyl 5-phosphate (R00239, EC 2.7.2.11). Catalysed by glutamate 5-kinase: proB (HMPREF0389_00461).
- L-Glutamate <=> N-Acetyl-L-glutamate. Acetyl-CoA + L-Glutamate <=> CoA + N-Acetyl-L-glutamate (R00259, EC 2.3.1.1). Catalysed by glutamate N-acetyltransferase / amino-acid N-acetyltransferase: argJ (HMPREF0389_01568).
- N-Acetyl-L-glutamate <=> N-Acetyl-L-glutamate 5-phosphate. ATP + N-Acetyl-L-glutamate <=> ADP + N-Acetyl-L-glutamate 5-phosphate (R02649, EC 2.7.2.8). Catalysed by acetylglutamate kinase: argB (HMPREF0389_01569).
- 3-Phospho-D-glycerate <=> 3-Phospho-D-glyceroyl phosphate. ATP + 3-Phospho-D-glycerate <=> ADP + 3-Phospho-D-glyceroyl phosphate (R01512, EC 2.7.2.3). Catalysed by phosphoglycerate kinase: pgk (HMPREF0389_00566).
- 3-Phospho-D-glycerate <=> 3-Phosphonooxypyruvate. 3-Phospho-D-glycerate + NAD+ <=> 3-Phosphonooxypyruvate + NADH + H+ (R01513, EC 1.1.1.95). Catalysed by D-3-phosphoglycerate dehydrogenase / 2-oxoglutarate reductase: pdxB (HMPREF0389_00685), pdxB (HMPREF0389_00948), pdxB (HMPREF0389_01194).
- L-Serine <=> Pyruvate. L-Serine <=> Pyruvate + Ammonia (R00220, EC 4.3.1.17). Catalysed by L-serine dehydratase: sdaAB (HMPREF0389_01608), sdaAA (HMPREF0389_01609).
- 2-Phospho-D-glycerate <=> Phosphoenolpyruvate. 2-Phospho-D-glycerate <=> Phosphoenolpyruvate + H2O (R00658, EC 4.2.1.11). Catalysed by enolase 1/2/3: eno (HMPREF0389_00564).
- 2-Phospho-D-glycerate <=> 3-Phospho-D-glycerate (R01518, EC 5.4.2.11). Catalysed by 2,3-bisphosphoglycerate-dependent phosphoglycerate mutase: HMPREF0389_01582.
- Ammonia <=> Carbamoyl phosphate. ATP + Ammonia + HCO3- <=> ADP + Carbamoyl phosphate + H2O (R00150, EC 2.7.2.2). Catalysed by carbamate kinase: arcC (HMPREF0389_00535).
- Ammonia <=> L-Glutamine. L-Glutamine + H2O <=> L-Glutamate + Ammonia (R00256, EC 3.5.1.2). Catalysed by glutaminase: glsA (HMPREF0389_00568), glsA (HMPREF0389_01063).
- L-Proline <=> (S)-1-Pyrroline-5-carboxylate. L-Proline + NAD+ <=> (S)-1-Pyrroline-5-carboxylate + NADH + H+ (R01248, EC 1.5.1.2). Catalysed by pyrroline-5-carboxylate reductase: proC (HMPREF0389_00119).
- L-Proline <=> (S)-1-Pyrroline-5-carboxylate. L-Proline + NADP+ <=> (S)-1-Pyrroline-5-carboxylate + NADPH + H+ (R01251, EC 1.5.1.2). Catalysed by pyrroline-5-carboxylate reductase: proC.
- Links Glycerol and Glycerone. Glycerol + NAD+ <=> Glycerone + NADH + H+ (R01034, EC 1.1.1.6). Catalysed by glycerol dehydrogenase: HMPREF0389_00676.
- Links D-Glyceraldehyde and D-Glycerate. D-Glyceraldehyde + NAD+ + H2O <=> D-Glycerate + NADH + H+ (R01752, EC 1.2.1.3). Catalysed by aldehyde dehydrogenase (NAD+): HMPREF0389_01027.
- CDP-diacylglycerol <=> Phosphatidylserine. CDP-diacylglycerol + L-Serine <=> CMP + Phosphatidylserine (R01800, EC 2.7.8.8). Catalysed by CDP-diacylglycerol---serine O-phosphatidyltransferase: HMPREF0389_00003.
- Phosphatidylserine <=> Phosphatidylethanolamine. Phosphatidylserine <=> Phosphatidylethanolamine + CO2 (R02055, EC 4.1.1.65). Catalysed by phosphatidylserine decarboxylase: psd (HMPREF0389_00004).
- Phosphatidate <=> CDP-diacylglycerol. CTP + Phosphatidate <=> Diphosphate + CDP-diacylglycerol (R01799, EC 2.7.7.41). Catalysed by phosphatidate cytidylyltransferase: cdsA (HMPREF0389_00111).
- Phosphatidate <=> 1-Acyl-sn-glycerol 3-phosphate. Phosphatidate + CoA <=> 1-Acyl-sn-glycerol 3-phosphate + Acyl-CoA (R02241, EC 2.3.1.51). Catalysed by 1-acyl-sn-glycerol-3-phosphate acyltransferase: HMPREF0389_00754.
- L-Glutamate 5-semialdehyde <=> L-Glutamyl 5-phosphate. L-Glutamate 5-semialdehyde + Orthophosphate + NADP+ <=> L-Glutamyl 5-phosphate + NADPH + H+ (R03313, EC 1.2.1.41). Catalysed by glutamate-5-semialdehyde dehydrogenase: proA (HMPREF0389_00460).
- N-Acetyl-L-glutamate 5-semialdehyde <=> N-Acetyl-L-glutamate 5-phosphate. N-Acetyl-L-glutamate 5-semialdehyde + Orthophosphate + NADP+ <=> N-Acetyl-L-glutamate 5-phosphate + NADPH + H+ (R03443, EC 1.2.1.38). Catalysed by N-acetyl-gamma-glutamyl-phosphate reductase: argC (HMPREF0389_01567).
- sn-Glycerol 3-phosphate <=> Glycerone phosphate. sn-Glycerol 3-phosphate + NAD+ <=> Glycerone phosphate + NADH + H+ (R00842, EC 1.1.1.94). Catalysed by glycerol-3-phosphate dehydrogenase (NAD(P)+): HMPREF0389_00730.
- sn-Glycerol 3-phosphate <=> Glycerone phosphate. sn-Glycerol 3-phosphate + NADP+ <=> Glycerone phosphate + NADPH + H+ (R00844, EC 1.1.1.94). Catalysed by glycerol-3-phosphate dehydrogenase (NAD(P)+): HMPREF0389_00730.
- sn-Glycerol 3-phosphate <=> 1-Acyl-sn-glycerol 3-phosphate. Acyl phosphate + sn-Glycerol 3-phosphate <=> 1-Acyl-sn-glycerol 3-phosphate + Orthophosphate (R12241, EC 2.3.1.275). Catalysed by acyl phosphate:glycerol-3-phosphate acyltransferase: plsY (HMPREF0389_01729).
- D-Ribulose 5-phosphate <=> D-Xylulose 5-phosphate (R01529, EC 5.1.3.1). Catalysed by ribulose-phosphate 3-epimerase: rpe (HMPREF0389_00439).
- D-Fructose 6-phosphate <=> D-Fructose 1,6-bisphosphate. ATP + D-Fructose 6-phosphate <=> ADP + D-Fructose 1,6-bisphosphate (R00756, EC 2.7.1.11). Catalysed by 6-phosphofructokinase 1: pfkA (HMPREF0389_00386).
- D-Fructose 1,6-bisphosphate <=> Glycerone phosphate + D-Glyceraldehyde 3-phosphate (R01068, EC 4.1.2.13). Catalysed by fructose-bisphosphate aldolase, class I: HMPREF0389_00042.
- D-Glyceraldehyde 3-phosphate <=> Glycerone phosphate (R01015, EC 5.3.1.1). Catalysed by triosephosphate isomerase (TIM): tpiA (HMPREF0389_00565).
- D-Glyceraldehyde 3-phosphate <=> 3-Phospho-D-glyceroyl phosphate. D-Glyceraldehyde 3-phosphate + Orthophosphate + NAD+ <=> 3-Phospho-D-glyceroyl phosphate + NADH + H+ (R01061, EC 1.2.1.12). Catalysed by glyceraldehyde 3-phosphate dehydrogenase (phosphorylating): gap (HMPREF0389_00567).
- D-Glyceraldehyde 3-phosphate + D-Fructose 6-phosphate <=> D-Erythrose 4-phosphate + D-Xylulose 5-phosphate. D-Fructose 6-phosphate + D-Glyceraldehyde 3-phosphate <=> D-Erythrose 4-phosphate + D-Xylulose 5-phosphate (R01067, EC 2.2.1.1). Catalysed by transketolase: HMPREF0389_01123, HMPREF0389_01124.
- D-Glyceraldehyde 3-phosphate + Sedoheptulose 7-phosphate <=> D-Xylulose 5-phosphate + D-Ribose 5-phosphate. Sedoheptulose 7-phosphate + D-Glyceraldehyde 3-phosphate <=> D-Ribose 5-phosphate + D-Xylulose 5-phosphate (R01641, EC 2.2.1.1). Catalysed by transketolase: HMPREF0389_01123, HMPREF0389_01124.
- D-Ribose 5-phosphate <=> 5-Phospho-alpha-D-ribose 1-diphosphate. ATP + D-Ribose 5-phosphate <=> AMP + 5-Phospho-alpha-D-ribose 1-diphosphate (R01049, EC 2.7.6.1). Catalysed by ribose-phosphate pyrophosphokinase: prs (HMPREF0389_00576).
- D-Ribose 5-phosphate <=> D-Ribulose 5-phosphate (R01056, EC 5.3.1.6). Catalysed by ribose 5-phosphate isomerase B: rpiB (HMPREF0389_00434).
- D-Fructose 6-phosphate <=> D-Fructose 1,6-bisphosphate. D-Fructose 1,6-bisphosphate + H2O <=> D-Fructose 6-phosphate + Orthophosphate (R00762, EC 3.1.3.11). Catalysed by fructose-1,6-bisphosphatase II: glpX (HMPREF0389_01583).
- Indole <=> L-Tryptophan. L-Serine + Indole <=> L-Tryptophan + H2O (R00674, EC 4.2.1.20). Catalysed by tryptophan synthase beta chain: trpB.
- L-Arginine <=> L-Citrulline. L-Arginine + H2O <=> L-Citrulline + Ammonia (R00552, EC 3.5.3.6). Catalysed by arginine deiminase: HMPREF0389_01353, arcA (HMPREF0389_01584).
- L-Arginine <=> Agmatine. L-Arginine <=> Agmatine + CO2 (R00566, EC 4.1.1.19). Catalysed by arginine decarboxylase: speA (HMPREF0389_00102).
- D-Glucose 1-phosphate <=> alpha-D-Glucose 6-phosphate (R00959, EC 5.4.2.2). Catalysed by phosphoglucomutase: HMPREF0389_00891.
- D-Glucose 1-phosphate <=> D-Glucose 6-phosphate (R08639, EC 5.4.2.2). Catalysed by phosphoglucomutase: HMPREF0389_00891.
- L-Homoserine <=> O-Succinyl-L-homoserine. Succinyl-CoA + L-Homoserine <=> CoA + O-Succinyl-L-homoserine (R01777, EC 2.3.1.46). Catalysed by homoserine O-succinyltransferase/O-acetyltransferase: metA (HMPREF0389_00870).
- Aminofructose 6-phosphate <=> Iminoerythrose 4-phosphate. Aminofructose 6-phosphate + D-Ribose 5-phosphate <=> Iminoerythrose 4-phosphate + Sedoheptulose 7-phosphate (R06590, EC 2.2.1.1). Catalysed by transketolase: HMPREF0389_01123, HMPREF0389_01124.
- AMP <=> ADP. ATP + AMP <=> 2 ADP (R00127, EC 2.7.4.3). Catalysed by adenylate kinase: HMPREF0389_00826.
- IMP <=> 1-(5'-Phosphoribosyl)-5-formamido-4-imidazolecarboxamide. IMP + H2O <=> 1-(5'-Phosphoribosyl)-5-formamido-4-imidazolecarboxamide (R01127, EC 3.5.4.10). Catalysed by phosphoribosylaminoimidazolecarboxamide formyltransferase / IMP cyclohydrolase: purH (HMPREF0389_00495).
- IMP <=> Xanthosine 5'-phosphate. IMP + NAD+ + H2O <=> Xanthosine 5'-phosphate + NADH + H+ (R01130, EC 1.1.1.205). Catalysed by IMP dehydrogenase: guaB (HMPREF0389_01061).
- Xanthosine 5'-phosphate <=> Xanthine. Xanthosine 5'-phosphate + Diphosphate <=> Xanthine + 5-Phospho-alpha-D-ribose 1-diphosphate (R02142, EC 2.4.2.8). Catalysed by hypoxanthine phosphoribosyltransferase: hpt (HMPREF0389_00038), hpt (HMPREF0389_00065).
- Xanthosine <=> Xanthine. Xanthosine + Orthophosphate <=> Xanthine + alpha-D-Ribose 1-phosphate (R02297, EC 2.4.2.1). Catalysed by purine-nucleoside phosphorylase: HMPREF0389_01007.
- L-Asparagine <=> L-Aspartate. ATP + L-Aspartate + Ammonia <=> AMP + Diphosphate + L-Asparagine (R00483, EC 6.3.1.1). Catalysed by aspartate--ammonia ligase: asnA (HMPREF0389_00477).
- L-Asparagine <=> L-Aspartate. L-Asparagine + H2O <=> L-Aspartate + Ammonia (R00485, EC 3.5.1.1). Catalysed by L-asparaginase: HMPREF0389_00902.
- 5-Phosphoribosylamine <=> 5-Phospho-alpha-D-ribose 1-diphosphate. 5-Phosphoribosylamine + Diphosphate + L-Glutamate <=> L-Glutamine + 5-Phospho-alpha-D-ribose 1-diphosphate + H2O (R01072, EC 2.4.2.14). Catalysed by amidophosphoribosyltransferase: purF (HMPREF0389_00498).
- Butanoyl-CoA <=> Crotonoyl-CoA. Butanoyl-CoA + FAD <=> FADH2 + Crotonoyl-CoA (R01175, EC 1.3.8.1). Catalysed by butyryl-CoA dehydrogenase: HMPREF0389_00744.
- Apo-[acyl-carrier protein] <=> Acyl-carrier protein. CoA + Apo-[acyl-carrier protein] <=> Adenosine 3',5'-bisphosphate + Acyl-carrier protein (R01625, EC 2.7.8.7). Catalysed by holo-[acyl-carrier protein] synthase: acpS (HMPREF0389_00346).
- N-Acetylornithine <=> N-Acetyl-L-glutamate 5-semialdehyde. N-Acetylornithine + 2-Oxoglutarate <=> N-Acetyl-L-glutamate 5-semialdehyde + L-Glutamate (R02283, EC 2.6.1.11). Catalysed by acetylornithine/N-succinyldiaminopimelate aminotransferase: argD (HMPREF0389_01570).
- (S)-3-Hydroxybutanoyl-CoA <=> Crotonoyl-CoA. (S)-3-Hydroxybutanoyl-CoA <=> Crotonoyl-CoA + H2O (R03026, EC 4.2.1.150). Catalysed by short-chain-enoyl-CoA hydratase: crt (HMPREF0389_00747).
- (S)-2-Methylbutanoyl-CoA <=> 2-Methylbut-2-enoyl-CoA. (S)-2-Methylbutanoyl-CoA + Acceptor <=> 2-Methylbut-2-enoyl-CoA + Reduced acceptor (R03172, EC 1.3.8.1). Catalysed by butyryl-CoA dehydrogenase: HMPREF0389_00744.
- 5'-Phosphoribosylglycinamide <=> 5'-Phosphoribosyl-N-formylglycinamide. 10-Formyltetrahydrofolate + 5'-Phosphoribosylglycinamide <=> Tetrahydrofolate + 5'-Phosphoribosyl-N-formylglycinamide (R04325, EC 2.1.2.2). Catalysed by phosphoribosylglycinamide formyltransferase 1: HMPREF0389_00496.
- 5'-Phosphoribosyl-N-formylglycinamide <=> 2-(Formamido)-N1-(5'-phosphoribosyl)acetamidine. ATP + 5'-Phosphoribosyl-N-formylglycinamide + L-Glutamine + H2O <=> ADP + Orthophosphate + 2-(Formamido)-N1-(5'-phosphoribosyl)acetamidine + L-Glutamate (R04463, EC 6.3.5.3). Catalysed by phosphoribosylformylglycinamidine synthase: HMPREF0389_00494.
- 2-(Formamido)-N1-(5'-phosphoribosyl)acetamidine <=> Aminoimidazole ribotide. ATP + 2-(Formamido)-N1-(5'-phosphoribosyl)acetamidine <=> ADP + Orthophosphate + Aminoimidazole ribotide (R04208, EC 6.3.3.1). Catalysed by phosphoribosylformylglycinamidine cyclo-ligase: purM (HMPREF0389_00497).
- 5-Carboxyamino-1-(5-phospho-D-ribosyl)imidazole <=> 1-(5-Phospho-D-ribosyl)-5-amino-4-imidazolecarboxylate (R07405, EC 5.4.99.18). Catalysed by 5-(carboxyamino)imidazole ribonucleotide mutase: purE (HMPREF0389_00499).
- 1-(5-Phospho-D-ribosyl)-5-amino-4-imidazolecarboxylate <=> 1-(5'-Phosphoribosyl)-5-amino-4-(N-succinocarboxamide)-imidazole. ATP + 1-(5-Phospho-D-ribosyl)-5-amino-4-imidazolecarboxylate + L-Aspartate <=> ADP + Orthophosphate + 1-(5'-Phosphoribosyl)-5-amino-4-(N-succinocarboxamide)-imidazole (R04591, EC 6.3.2.6). Catalysed by phosphoribosylaminoimidazole-succinocarboxamide synthase: purC (HMPREF0389_00399).
- 1-(5'-Phosphoribosyl)-5-amino-4-imidazolecarboxamide <=> 1-(5'-Phosphoribosyl)-5-formamido-4-imidazolecarboxamide. 10-Formyltetrahydrofolate + 1-(5'-Phosphoribosyl)-5-amino-4-imidazolecarboxamide <=> Tetrahydrofolate + 1-(5'-Phosphoribosyl)-5-formamido-4-imidazolecarboxamide (R04560, EC 2.1.2.3). Catalysed by phosphoribosylaminoimidazolecarboxamide formyltransferase / IMP cyclohydrolase: purH.

Other genes on the map
- ppdK (HMPREF0389_00680): pyruvate, phosphate dikinase [K01006; EC 2.7.9.1]
- plsX (HMPREF0389_00709): fatty acid/phospholipid synthesis protein PlsX [K03621; EC 2.3.1.274]

Name of this pathway: Biosynthesis of secondary metabolites - Filifactor alocis
KEGG pathway faa01110
Class: Pathway map

Modules complete in this genome
- Cysteine biosynthesis, serine => cysteine (M00021)
- Threonine biosynthesis, aspartate => homoserine => threonine (M00018)
